# Toluene degradation - Candidatus Filomicrobium marinum W
KEGG pathway fil00623
Organism: Candidatus Filomicrobium marinum W (Prokaryotes > Bacteria > Alphaproteobacteria > Filomicrobium)
The steps and any description are KEGG's general ones. This genome's genes are matched to them by orthology.
Class: Metabolism > Xenobiotics biodegradation and metabolism

Reactions:
Toluene => Benzyl alcohol. Benzyl alcohol + 2 Oxidized ferredoxin + H2O <=> Toluene + Oxygen + 2 Reduced ferredoxin + 2 H+ (R02550, EC 1.14.15.26, 1.14.13.-). Catalysed by toluene monooxygenase system ferredoxin subunit: msmC (BN1229_v1_3547); toluene monooxygenase electron transfer component: msmD (BN1229_v1_3546).
Toluene => 3-Cresol. Toluene + Oxygen + NADPH + H+ <=> 3-Cresol + NADP+ + H2O (R03562, EC 1.14.13.-). Catalysed by toluene monooxygenase system ferredoxin subunit: msmC; toluene monooxygenase electron transfer component: msmD.
Toluene => 4-Cresol. Toluene + NADH + H+ + Oxygen <=> 4-Cresol + NAD+ + H2O (R05666, EC 1.14.13.236). Catalysed by toluene monooxygenase system ferredoxin subunit: msmC; toluene monooxygenase electron transfer component: msmD.
